# Cardiolipin Biosynthesis CL(14:0/16:0/i-17:0/20:0) (PW201728)

Organism: Homo sapiens
Category: Metabolic

## Summary
Cardiolipin (CL) is an important component of the inner mitochondrial membrane where it constitutes about 20% of the total lipid composition. It is essential for the optimal function of numerous enzymes that are involved in mitochondrial energy metabolism (Wikipedia). Cardiolipin biosynthesis occurs mainly in the mitochondria, but there also exists an alternative synthesis route for CDP-diacylglycerol that takes place in the endoplasmic reticulum. This second route may supplement this pathway. All membrane-localized enzymes are coloured dark green in the image. First, dihydroxyacetone phosphate (or glycerone phosphate) from glycolysis is used by the cytosolic enzyme glycerol-3-phosphate dehydrogenase [NAD(+)] to synthesize sn-glycerol 3-phosphate. Second, the mitochondrial outer membrane enzyme glycerol-3-phosphate acyltransferase esterifies an acyl-group to the sn-1 position of sn-glycerol 3-phosphate to form 1-acyl-sn-glycerol 3-phosphate (lysophosphatidic acid or LPA). Third, the enzyme 1-acyl-sn-glycerol-3-phosphate acyltransferase converts LPA into phosphatidic acid (PA or 1,2-diacyl-sn-glycerol 3-phosphate) by esterifying an acyl-group to the sn-2 position of the glycerol backbone. PA is then transferred to the inner mitochondrial membrane to continue cardiolipin synthesis. Fourth, magnesium-dependent phosphatidate cytidylyltransferase catalyzes the conversion of PA into CDP-diacylglycerol. Fifth, CDP-diacylglycerol--glycerol-3-phosphate 3-phosphatidyltransferase synthesizes phosphatidylglycerophosphate (PGP). Sixth, phosphatidylglycerophosphatase and protein-tyrosine phosphatase dephosphorylates PGP to form phosphatidylglycerol (PG). Last, cardiolipin synthase catalyzes the synthesis of cardiolipin by transferring a phosphatidyl group from a second CDP-diacylglycerol to PG. It requires a divalent metal cation cofactor.

## References
PMID 16678169, PMID 21173190, PMID 22409430, PMID 16460752